Organism: Saccharomyces cerevisiae
Category: Metabolic

## Summary
The biosynthesis of cardiolipin (CL) begins in the endoplasmic reticulum. Glycerone phosphate interacts with an NADPH resulting in the release of NADP and glycerol 3-phosphate. Glycerol 3-phosphate reacts with glycerol-3-phosphate O-acyltransferase resulting in the release of 1-acyl-sn-glycerol 3-phosphate (lysophosphatidic acid or LysoPA). The resulting compound reacts with an acyl-CoA via lysophosphatidate acyltransferase, resulting in the release of a phosphatidic acid (PA or 1,2-diacyl-sn-glycerol 3-phosphate). Phosphatidic acid is transported to the mitochondrial outer membrane. Once in, it gets transported into the mitochondrial inner membrane. The phosphatidic acid reacts with cytidine triphosphate through a phosphatidate cytidyltransferase resulting in the release of a CDP-diacylglycerol (CDP-DG). The resulting compound reacts with a glycerol 3-phosphate through a CDP-diacylglycerol-glycerol-3-phosphate 3-phosphatidyltransferase resulting in the release of cytidine monophosphate and phosphatidylglycerophosphate (PGP). PGP reacts with phosphatidylglycerophosphatase GEP4 resulting in the release of phosphatidylglycerol (PG). PG reacts with a CDP-DG through a cardiolipin synthase resulting in the release of CL and cytidine monophosphate. Cardiolipin remodelling begins with the removal of an acyl chain to form 1-monolysocardiolipin (1-MLCL) via the lipase Cld1p. This is followed by the enzyme Taz1p transferring an acyl chain from a phospholipid (e.g. phosphatidylcholine) to reform cardiolipin.

## Reactions
1. Hydrogen Ion + Glycerone phosphate + NADPH => NADP + Glycerol 3-phosphate
2. (2E)-Hexadecenoyl-CoA + Glycerol 3-phosphate => Coenzyme A + 1-palmitoylglycerol 3-phosphate; enzyme: Glycerol-3-phosphate O-acyltransferase (GPT2, SCT1)
3. Palmityl-CoA + 1-palmitoylglycerol 3-phosphate => Coenzyme A + PA(16:1(11Z)/20:1(11Z)); enzyme: oleoyl-CoA: lysophosphatidate acyltransferase (LOA1, ALE1, TGL4, SLC1, TGL5)
4. Transport: PA(16:1(11Z)/20:1(11Z)) [Mitochondrial Outer Membrane] => PA(16:1(11Z)/20:1(11Z)) [Inner Membrane]; transporter: Ups1/Mdm35p heterodimer (UPS1, MDM35)
5. Transport: PA(16:1(11Z)/20:1(11Z)) [Endoplasmic Reticulum] => PA(16:1(11Z)/20:1(11Z)) [Mitochondrial Outer Membrane]; transporter: ERMES COMPLEX (MMM1, MDM12, MDM10, MDM34)
6. Cytidine triphosphate + Hydrogen Ion + PA(16:1(11Z)/20:1(11Z)) => CDP-DG(16:1(11Z)/20:1(11Z)) + Pyrophosphate; enzyme: Phosphatidate cytidylyltransferase (CDS1, TAM41); EC 2.7.7.41
7. CDP-DG(16:1(11Z)/20:1(11Z)) + Glycerol 3-phosphate => Cytidine monophosphate + PGP(16:1(11Z)/20:1(11Z)) + Hydrogen Ion; enzyme: CDP-diacylglycerol--glycerol-3-phosphate 3-phosphatidyltransferase (PGS1); EC 2.7.8.5
8. Water + PGP(16:1(11Z)/20:1(11Z)) => PG(16:1(11Z)/20:1(11Z)) + Phosphate; enzyme: Phosphatidylglycerophosphatase GEP4, mitochondrial (GEP4); EC 3.1.3.27
9. CDP-DG(16:1(11Z)/20:1(11Z)) + PG(16:1(11Z)/20:1(11Z)) => Cytidine monophosphate + CL(16:1(11Z)/20:1(11Z)/16:1(11Z)/20:1(11Z)) + Hydrogen Ion; enzyme: Cardiolipin synthase (CMP-forming) (CRD1); EC 2.7.8.41
10. CL(16:1(11Z)/20:1(11Z)/16:1(11Z)/20:1(11Z)) => CL(16:1(11Z)/20:1(11Z)/16:1(11Z)/20:1(11Z)) (the change is not specified)
11. CL(16:1(11Z)/20:1(11Z)/16:1(11Z)/20:1(11Z)) => 1-MLCL(0:0/16:0/16:0/16:0); enzyme: lipase Cldp1 (CENPK1137D_3078)
12. 1-MLCL(0:0/16:0/16:0/16:0) => 2-MLCL(16:0/16:0/16:0/0:0)
13. 2-MLCL(16:0/16:0/16:0/0:0) => 2-MLCL(16:0/16:0/16:0/0:0) (the change is not specified)
14. 2-MLCL(16:0/16:0/16:0/0:0) => CL(16:1(11Z)/20:1(11Z)/16:1(11Z)/20:1(11Z)); enzyme: transacylase Taz1p (CENPK1137D_1833)

## Proteins
Glycerol-3-phosphate O-acyltransferase 2 (GPT2, P36148); Glycerol-3-phosphate O-acyltransferase 1 (SCT1, P32784); acyl-CoA:lyso-phospholipid acyltransferase (ALE1, Q08548); Probable 1-acyl-sn-glycerol-3-phosphate acyltransferase (SLC1, P33333); Lipase 4 (TGL4, P36165); Lysophosphatidic acid:oleoyl-CoA acyltransferase 1 (LOA1, Q06508); Lipase 5 (TGL5, Q12043); CDP-diacylglycerol--glycerol-3-phosphate 3-phosphatidyltransferase (PGS1, P25578); Phosphatidate cytidylyltransferase, mitochondrial (TAM41, P53230); Phosphatidylglycerophosphatase GEP4, mitochondrial (GEP4, P38812); Protein UPS1, mitochondrial (UPS1, Q05776); Mitochondrial distribution and morphology protein 34 (MDM34, P53083); Phosphatidate cytidylyltransferase (CDS1, P38221); Mitochondrial distribution and morphology protein 35 (MDM35, O60200); Maintenance of mitochondrial morphology protein 1 (MMM1, P41800); Mitochondrial distribution and morphology protein 10 (MDM10, P18409); Mitochondrial distribution and morphology protein 12 (MDM12, Q92328); Cardiolipin synthase (CMP-forming) (CRD1, Q07560); lipase Cldp1 (CENPK1137D_3078, N1P9W4); transacylase Taz1p (CENPK1137D_1833, N1NWI7)

## Metabolites
(2E)-Hexadecenoyl-CoA; 1-MLCL(0:0/16:0/16:0/16:0); 1-palmitoylglycerol 3-phosphate; 2-MLCL(16:0/16:0/16:0/0:0); CDP-DG(16:1(11Z)/20:1(11Z)); CL(16:1(11Z)/20:1(11Z)/16:1(11Z)/20:1(11Z)); Coenzyme A; Cytidine monophosphate; Cytidine triphosphate; Glycerol 3-phosphate; Glycerone phosphate; Hydrogen Ion; NADP; NADPH; PA(16:1(11Z)/20:1(11Z)); PG(16:1(11Z)/20:1(11Z)); PGP(16:1(11Z)/20:1(11Z)); Palmityl-CoA; Phosphate; Pyrophosphate; Water

## References
PMID 24184646

Pathway: Cardiolipin Biosynthesis CL(16:1(11Z)/20:1(11Z)/16:1(11Z)/20:1(11Z)) (SMP0011920, PW012778)